Cofactor and Prosthetic Group Biosynthesis in Staphylococcus warneri
Subsystem of Staphylococcus_warneri (RamanLab/Metabolic-Modelling-of-the-ISS-Microbiome), a genome-scale metabolic model of Staphylococcus warneri. It holds 4 reactions and 4 genes.
The model file names no subsystems; reactions are grouped by the subsystem or pathway that their identifiers have in BiGG, VMH, KEGG or MetaCyc, so a group may be only a fragment of its pathway.

reaction | equation | compartment | EC | gene rule | PMID
Biotin synthase | S-Adenosyl-L-methionine + S + Dethiobiotin → L-Methionine + H+ + BIOT + 5'-Deoxyadenosine | cytosol | 2.8.1.6 | bioB [D3P10_RS09660] | -
O-Succinylbenzoyl-CoA 1,4-dihydroxy-2-naphthoate-lyase | Succinylbenzoyl-CoA → CoA + 1-4-Dihydroxy-2-naphthoate | cytosol | 4.1.3.36 | menB [D3P10_RS09245] | -
thiazole phosphate synthesis | ATP + L-Tyrosine + L-Cysteine + 1-deoxy-D-xylulose5-phosphate → H2O + CO2 + PPi + AMP + L-Alanine + 2 H+ + 4-Methyl-5--2-phosphoethyl-thiazole + 4-Hydroxy-benzylalcohol | cytosol | - | thiS [D3P10_RS02055] and D3P10_RS05960 | -
S-adenosylmethione:2-demethylmenaquinone methyltransferase | S-Adenosyl-L-methionine + 2-Demethylmenaquinone 8 → Menaquinone 8 + H+ + S-Adenosyl-homocysteine | cytosol | - | - | -

Genes: bioB, menB, thiS, D3P10_RS05960